Alcanivorax-pacificus (paromita98/RECONSTRUCTION-OF-GENOME-SCALE-METABOLIC-MODEL): PEPTIDOGLYCANSYN-PWY2
Organism: Isoalcanivorax pacificus
14 reactions and 8 genes.

- L-Glutamate ⇌ D-Glutamate in the cytosol. glutamate racemase (EC 5.1.1.3), no gene assigned.
- ATP + D-Glutamate + UDP-N-acetylmuramoyl-L-alanine → Phosphate + H+ + ADP + UDP-N-acetylmuramoyl-L-alanyl-D-glutamate in the cytosol. UDP-N-acetylmuramoyl-L-alanine:D-glutamate ligase(ADP-forming) (EC 6.3.2.9), encoded by NZ_CP004387_1_1021423_1022697.
- ATP + meso-2,6-Diaminopimelate + UDP-N-acetylmuramoyl-L-alanyl-D-glutamate → Phosphate + H+ + ADP + UDP-N-acetylmuramoyl-L-alanyl-D-gamma-glutamyl-meso-2-6-diaminopimelate in the cytosol. UDP-N-acetylmuramoyl-L-alanyl-D-glutamate:(L)-meso-2,6-diaminoheptanedioate gamma-ligase (ADP-forming) (EC 6.3.2.13), encoded by NZ_CP004387_1_1017531_1018889.
- ATP + Ala-Ala + UDP-N-acetylmuramoyl-L-alanyl-D-gamma-glutamyl-meso-2-6-diaminopimelate → Phosphate + H+ + ADP + UDP-N-acetylmuramoyl-L-alanyl-D-glutamyl-6-carboxy-L-lysyl-D-alanyl- D-alanine in the cytosol. UDP-N-acetylmuramoyl-L-alanyl-D-glutamyl-meso-2,6-diaminoheptanedioate:D-alanyl-D-alanine ligase(ADP-forming) (EC 6.3.2.10), no gene assigned.
- UDP-N-acetylmuramoyl-L-alanyl-D-glutamyl-6-carboxy-L-lysyl-D-alanyl- D-alanine + Undecaprenylphosphate ⇌ UMP + Undecaprenyl-diphospho-N-acetylmuramoyl-L-alanyl-D-glutamyl-meso-2-6-diaminopimeloyl-D-alanyl-D-alanine in the cytosol. UDP-N-acetylmuramoyl-L-alanyl-gamma-D-glutamyl-meso-2,6-diaminopimeloyl-D-alanyl-D-alanine:undecaprenyl-phosphate phospho-N-acetylmuramoyl-pentapeptide-transferase (EC 2.7.8.13), encoded by NZ_CP004387_1_1020286_1021365.
- Undecaprenylphosphate + UDPMurAc(oyl-L-Ala-D-gamma-Glu-L-Lys-D-Ala-D-Ala) ⇌ UMP + MurAc(oyl-L-Ala-D-gamma-Glu-L-Lys-D-Ala-D-Ala)-diphospho- undecaprenol in the cytosol. UDPMurAc(oyl-L-Ala-D-gamma-Glu-L-Lys-D-Ala-D-Ala):undecaprenyl-phosphate phospho-N-acetylmuramoyl-pentapeptide-transferase (EC 2.7.8.13), encoded by NZ_CP004387_1_1020286_1021365.
- UDP-N-acetylglucosamine + MurAc(oyl-L-Ala-D-gamma-Glu-L-Lys-D-Ala-D-Ala)-diphospho- undecaprenol ⇌ UDP + Undecaprenyl-diphospho-N-acetylmuramoyl-(N-acetylglucosamine)-L-alanyl-gamma-D-glutamyl-L-lysyl-D-alanyl-D-alanine in the cytosol. UDP-N-acetyl-D-glucosamine:N-acetyl-alpha-D-muramyl(oyl-L-Ala-gamma-D-Glu-L-Lys-D-Ala-D-Ala)-diphosphoundecaprenol 4-beta-N-acetylglucosaminlytransferase (EC 2.4.1.227), encoded by NZ_CP004387_1_1023889_1024941.
- UDP-N-acetylglucosamine + Undecaprenyl-diphospho-N-acetylmuramoyl-L-alanyl-D-glutamyl-meso-2-6-diaminopimeloyl-D-alanyl-D-alanine ⇌ UDP + Undecaprenyl-diphospho-N-acetylmuramoyl--N-acetylglucosamine-L-ala-D-glu-meso-2-6-diaminopimeloyl-D-ala-D-ala in the cytosol. UDP-N-acetyl-D-glucosamine:undecaprenyl-diphospho-N-acetylmuramoyl-L-alanyl-gamma-D-glutamyl-meso-2,6-diaminopimeloyl-D-alanyl-D-alanine 4-beta-N-acetylglucosaminlytransferase (EC 2.4.1.227), encoded by NZ_CP004387_1_1023889_1024941.
- Phosphoenolpyruvate + UDP-N-acetylglucosamine → Phosphate + UDP-N-acetylglucosamine enolpyruvate in the cytosol. Phosphoenolpyruvate:UDP-N-acetyl-D-glucosamine 1-carboxyvinyl-transferase (EC 2.5.1.7), encoded by NZ_CP004387_1_974453_975712.
- H+ + NADH + UDP-N-acetylglucosamine enolpyruvate → NAD + UDP-MurNAc in the cytosol. UDP-N-acetylmuramate:NADP+ oxidoreductase (EC 1.3.1.98, 1.1.1.158), encoded by NZ_CP004387_1_2214777_2213773.
- ATP + L-Alanine + UDP-MurNAc → Phosphate + H+ + ADP + UDP-N-acetylmuramoyl-L-alanine in the cytosol. UDP-N-acetylmuramate:L-alanine ligase (ADP-forming) (EC 6.3.2.8), encoded by NZ_CP004387_1_1024982_1026373.
- H+ + NADPH + UDP-N-acetylglucosamine enolpyruvate → NADP + UDP-MurNAc in the cytosol. UDP-N-acetylmuramate:NADP+ oxidoreductase (EC 1.3.1.98, 1.1.1.158), encoded by NZ_CP004387_1_2214777_2213773.
- ATP + 2 D-Alanine → Phosphate + H+ + ADP + Ala-Ala in the cytosol. D-AlanineD-Alanine ligase (ADP-forming) (EC 6.3.2.4), encoded by NZ_CP004387_1_1026426_1027301.
- ATP + Ala-Ala + UDP-N-acetylmuramoyl-L-alanyl-D-glutamyl-L-lysine → Phosphate + H+ + ADP + UDP-N-acetylmuramoyl-L-alanyl-D-glutamyl-L-lysyl-D-alanyl-D-alanine in the cytosol. UDP-N-acetylmuramoyl-L-alanyl-D-glutamyl-L-lysine:alanyl-D-alanine ligase (ADP-forming) (EC 6.3.2.10), no gene assigned.

Genes: NZ_CP004387_1_974453_975712, NZ_CP004387_1_1026426_1027301, NZ_CP004387_1_1021423_1022697, NZ_CP004387_1_1017531_1018889, NZ_CP004387_1_2214777_2213773, NZ_CP004387_1_1024982_1026373, NZ_CP004387_1_1023889_1024941, NZ_CP004387_1_1020286_1021365